# Cardiolipin Biosynthesis CL(a-15:0/22:0/23:0/24:0) (SMP0339721)

Organism: Mus musculus
Category: Metabolite Pathway / Metabolic

## Reactions among these elements
1. Dihydroxyacetone phosphate + NADH => Glycerol 3-phosphate + NAD; catalysed by Glycerol-3-phosphate dehydrogenase [NAD(+)], cytoplasmic (Gpd1)

## Proteins
Glycerol-3-phosphate dehydrogenase [NAD(+)], cytoplasmic (Gpd1, P13707); Glycerol-3-phosphate dehydrogenase [NAD(+)], cytoplasmic (Gpd1, Q5DTS5); 1-Acyl-sn-glycerol-3-phosphate acyltransferase epsilon (Agpat5, Q9D1E8); 1-acyl-sn-glycerol-3-phosphate acyltransferase epsilon (Agpat5, Q8CGN6); Phosphatidate cytidylyltransferase 2 (Cds2, Q99L43); Phosphatidate cytidylyltransferase 2 (Cds2, Q6NSU1); CDP-diacylglycerol--glycerol-3-phosphate 3-phosphatidyltransferase, mitochondrial (Pgs1, Q8BHF7); CDP-diacylglycerol--glycerol-3-phosphate 3-phosphatidyltransferase, mitochondrial (Pgs1, Q8R4R7); Phosphatidylglycerophosphatase and protein-tyrosine phosphatase 1 (Ptpmt1, Q66GT5); Phosphatidylglycerophosphatase and protein-tyrosine phosphatase 1 (Ptpmt1, Q9D622); Glycerol-3-phosphate acyltransferase; Cardiolipin synthase

## Genes in the diagram
Gpam, Crls1

## Metabolites
Anteisopentadecanoyl-CoA; Coenzyme A; Cytidine monophosphate; Cytidine triphosphate; Dihydroxyacetone phosphate; Docosanoyl-CoA; Glycerol 3-phosphate; Hydrogen Ion; NAD; NADH; PG(16:0/16:0); Phosphate; Pyrophosphate; Water

## Summary
Cardiolipin (CL) is an important component of the inner mitochondrial membrane where it constitutes about 20% of the total lipid composition. It is essential for the optimal function of numerous enzymes that are involved in mitochondrial energy metabolism (Wikipedia). Cardiolipin biosynthesis occurs mainly in the mitochondria, but there also exists an alternative synthesis route for CDP-diacylglycerol that takes place in the endoplasmic reticulum. This second route may supplement this pathway. All membrane-localized enzymes are coloured dark green in the image. First, dihydroxyacetone phosphate (or glycerone phosphate) from glycolysis is used by the cytosolic enzyme glycerol-3-phosphate dehydrogenase [NAD(+)] to synthesize sn-glycerol 3-phosphate. Second, the mitochondrial outer membrane enzyme glycerol-3-phosphate acyltransferase esterifies an acyl-group to the sn-1 position of sn-glycerol 3-phosphate to form 1-acyl-sn-glycerol 3-phosphate (lysophosphatidic acid or LPA). Third, the enzyme 1-acyl-sn-glycerol-3-phosphate acyltransferase converts LPA into phosphatidic acid (PA or 1,2-diacyl-sn-glycerol 3-phosphate) by esterifying an acyl-group to the sn-2 position of the glycerol backbone. PA is then transferred to the inner mitochondrial membrane to continue cardiolipin synthesis. Fourth, magnesium-dependent phosphatidate cytidylyltransferase catalyzes the conversion of PA into CDP-diacylglycerol. Fifth, CDP-diacylglycerol--glycerol-3-phosphate 3-phosphatidyltransferase synthesizes phosphatidylglycerophosphate (PGP). Sixth, phosphatidylglycerophosphatase and protein-tyrosine phosphatase dephosphorylates PGP to form phosphatidylglycerol (PG). Last, cardiolipin synthase catalyzes the synthesis of cardiolipin by transferring a phosphatidyl group from a second CDP-diacylglycerol to PG. It requires a divalent metal cation cofactor.

## References
PMID 3027100, PMID 3755721, PMID 3015943, PMID 1721057, PMID 16682971, PMID 16141072